AGORA2 Escherichia coli 99 0848: Glycolysis/gluconeogenesis
Organism: Escherichia coli 99 0848
37 reactions and 61 genes.

- Water + Salicin 6-phosphate => 2-(Hydroxymethyl)phenol + D-Glucose 6-phosphate in the cytosol. 6-phospho-beta-glucosidase (EC 3.2.1.86), encoded by WP_001310226.1 or WP_000110348.1 or WP_000078749.1 or EC990848_RS07235.
- D-Glucose 6-phosphate <=> beta-D-glucose 6-phosphate in the cytosol. alpha-D-Glucose 6-phosphate ketol-isomerase (EC 5.3.1.9), encoded by EC990848_RS01655 or WP_000789986.1.
- beta-D-glucose 6-phosphate <=> D-Fructose 6-phosphate in the cytosol. beta-D-Glucose 6-phosphate ketol-isomerase (EC 5.3.1.9), encoded by WP_000789986.1 or EC990848_RS01655.
- ATP + D-Fructose 6-phosphate => ADP + D-Fructose 1,6-bisphosphate + proton in the cytosol. Phosphofructokinase (EC 2.7.1.11), encoded by 1005431.3.2344_23.peg or 1005431.3.4810_22.peg.
- D-Fructose 1,6-bisphosphate <=> Dihydroxyacetone phosphate + Glyceraldehyde 3-phosphate in the cytosol. Fructose-Bisphosphate Aldolase (EC 4.1.2.13), encoded by 1005431.3.2820_4.peg or 1005431.3.3705_5.peg or 1005431.3.4322_5.peg.
- Dihydroxyacetone phosphate <=> Glyceraldehyde 3-phosphate in the cytosol. Triose-Phosphate Isomerase (EC 5.3.1.1), encoded by 1005431.3.4813_45.peg.
- Glyceraldehyde 3-phosphate + Nicotinamide adenine dinucleotide + hydrogenphosphate <=> 3-Phospho-D-glyceroyl phosphate + proton + Nicotinamide adenine dinucleotide - reduced in the cytosol. Glyceraldehyde-3-Phosphate Dehydrogenase (EC 1.2.1.12, 1.2.1.59), no gene assigned.
- 3-Phospho-D-glyceroyl phosphate + Water => 3-Phospho-D-glycerate + proton + hydrogenphosphate in the cytosol. Acylphosphatase (EC 3.6.1.7), encoded by EC990848_RS17840.
- 3-Phospho-D-glycerate + ATP <=> 3-Phospho-D-glyceroyl phosphate + ADP in the cytosol. Phosphoglycerate Kinase (EC 2.7.2.3), encoded by 1005431.3.3706_30.peg.
- D-Glycerate 2-phosphate <=> 3-Phospho-D-glycerate in the cytosol. Phosphoglycerate Mutase (EC 5.4.2.1, 5.4.2.11, 5.4.2.12), encoded by 1005431.3.1041_33.peg or 1005431.3.4472_34.peg or 1005431.3.5220_33.peg.
- D-Fructose 1,6-bisphosphate + Water => D-Fructose 6-phosphate + hydrogenphosphate in the cytosol. Fructose-Bisphosphatase (EC 3.1.3.11), encoded by 1005431.3.3715_10.peg or 1005431.3.4819_10.peg or 1005431.3.5066_8.peg.
- D-Glucose 6-phosphate <=> D-Fructose 6-phosphate in the cytosol. Glucose-6-Phosphate Isomerase (EC 5.3.1.9), encoded by 1005431.3.4891_27.peg.
- beta D-Glucose 1-phosphate <=> beta-D-glucose 6-phosphate in the cytosol. phosphoglucomutase (EC 5.4.2.2), encoded by (EC990848_RS15065 or WP_000775783.1) or (WP_000775783.1 or EC990848_RS15065).
- D-Glucose 1-phosphate <=> D-Glucose 6-phosphate in the cytosol. Phosphoglucomutase (EC 5.4.2.2, 5.4.2.5, 5.4.2.8), encoded by EC990848_RS19355 or (WP_000775783.1 or EC990848_RS15065).
- Water + Salicin 6-phosphate => 2-(Hydroxymethyl)phenol + beta-D-glucose 6-phosphate in the cytosol. Salicin 6 phosphate glucohydrolase (EC 3.2.1.86), encoded by EC990848_RS08165 or (EC990848_RS07235 or WP_001310226.1 or WP_000110348.1 or WP_000078749.1) or (EC990848_RS07235 or WP_000110348.1 or WP_000078749.1 or WP_001310226.1).
- Arbutin 6-phosphate + Water => D-Glucose 6-phosphate + Hydroquinone in the cytosol. Arbutin 6-phosphate glucohydrolase (EC 3.2.1.86), encoded by EC990848_RS07235 or WP_000078749.1 or WP_000110348.1 or WP_001310226.1.
- Arbutin 6-phosphate + Water => beta-D-glucose 6-phosphate + Hydroquinone in the cytosol. Arbutin 6-phosphate glucohydrolase (EC 3.2.1.86), encoded by EC990848_RS08165 or (WP_000110348.1 or WP_000078749.1 or WP_001310226.1 or EC990848_RS07235) or (WP_001310226.1 or WP_000110348.1 or WP_000078749.1 or EC990848_RS07235).
- alpha-D-Hexose 1-phosphate <=> alpha-D-Hexose 6-phosphate in the cytosol. alpha-D-Hexose 1-phosphate 1,6-phosphomutase, encoded by WP_000775783.1 or EC990848_RS15065.
- Ethanol + Nicotinamide adenine dinucleotide <=> Acetaldehyde + proton + Nicotinamide adenine dinucleotide - reduced in the cytosol. alcohol dehydrogenase (ethanol) (EC 1.1.1.1, 1.1.1.71), encoded by (EC990848_RS14545 or EC990848_RS03690 or EC990848_RS21130 or EC990848_RS15630 or EC990848_RS00695) or (EC990848_RS00695 or EC990848_RS21130 or EC990848_RS15630 or EC990848_RS03690 or EC990848_RS14545).
- Acetaldehyde + Water + Nicotinamide adenine dinucleotide => Acetate + 2 proton + Nicotinamide adenine dinucleotide - reduced in the cytosol. Aldehyde Dehydrogenase (Acetaldehyde, NAD) (EC 1.2.1.3, 1.2.1.5), encoded by WP_000153502.1 or WP_001301920.1 or WP_001075666.1 or WP_000048659.1 or WP_000115947.1.
- Acetate + ATP + Coenzyme A => Acetyl-CoA + AMP + Diphosphate in the cytosol. Acetyl Coenzyme A Synthetase (EC 6.2.1.1), encoded by WP_000078217.1 or EC990848_RS01475.
- S-Acetyldihydrolipoamide + Coenzyme A <=> Acetyl-CoA + dihydrolipoamide in the cytosol. pyruvate dehydrogenase (dihydrolipoamide) reversible (EC 2.3.1.12), encoded by EC990848_RS22290.
- dihydrolipoamide + Nicotinamide adenine dinucleotide => proton + lipoamide + Nicotinamide adenine dinucleotide - reduced in the cytosol. pyruvate dehydrogenase (dihydrolipoamide dehydrogenase) (EC 1.8.1.4), encoded by EC990848_RS22285 or EC990848_RS22285 or EC990848_RS21275.
- D-Glyceraldehyde + Water + Nicotinamide adenine dinucleotide => D-glycerate + 2 proton + Nicotinamide adenine dinucleotide - reduced in the cytosol. aldehyde dehydrogenase D glyceraldehyde NAD, encoded by WP_000048659.1 or WP_001075666.1 or WP_000115947.1 or WP_000153502.1 or WP_001301920.1.
- 6-Phospho-beta-D-glucosyl-(1,4)-D-glucose + Water => D-Glucose 6-phosphate + D-glucose in the cytosol. 6-phospho-beta-glucosidase (EC 3.2.1.86), encoded by (WP_001310226.1 or WP_000110348.1 or WP_000078749.1 or EC990848_RS07235) or (EC990848_RS07235 or WP_001310226.1 or WP_000078749.1 or WP_000110348.1).
- beta D-glucose <=> D-glucose in the cytosol. aldose 1-epimerase (glucose), reversible (EC 5.1.3.3), encoded by (WP_001167549.1 or EC990848_RS19030) or EC990848_RS19015.
- ATP + D-glucose => ADP + D-Glucose 6-phosphate + proton in the cytosol. Hexokinase (D-Glucose:ATP) (EC 2.7.1.1, 2.7.1.2), encoded by WP_001687684.1 or EC990848_RS23190.
- D-Glycerate 2-phosphate <=> Water + Phosphoenolpyruvate in the cytosol. Enolase (EC 4.2.1.11), encoded by 1005431.3.3551_3.peg.
- ADP + proton + Phosphoenolpyruvate => ATP + Pyruvate in the cytosol. Pyruvate Kinase (EC 2.7.1.40), encoded by 1005431.3.2295_36.peg or 1005431.3.2489_36.peg.
- L-lactate + Nicotinamide adenine dinucleotide <=> proton + Nicotinamide adenine dinucleotide - reduced + Pyruvate in the cytosol. L-Lactate Dehydrogenase (EC 1.1.1.27), encoded by EC990848_RS03625 or EC990848_RS03625.
- ATP + Water + Pyruvate => AMP + 2 proton + Phosphoenolpyruvate + hydrogenphosphate in the cytosol. phosphoenolpyruvate synthase (EC 2.7.9.2), encoded by EC990848_RS13410 or WP_000069325.1.
- ATP + D-Fructose 1-phosphate => ADP + D-Fructose 1,6-bisphosphate + proton in the cytosol. fructose-1-phosphate kinase (EC 2.7.1.56), encoded by (unknown gene and (WP_000091263.1 or EC990848_RS10620)) or (EC990848_RS19025 or WP_000053415.1).
- D-Glucose 1-phosphate + Water => D-glucose + hydrogenphosphate in the cytosol. Glucose-1-phosphatase, irreversible, encoded by EC990848_RS17380.
- ATP + D-Glucose 1-phosphate + proton => ADP alpha-D-glucoside(2-) + Diphosphate in the cytosol. glucose-1-phosphate adenylyltransferase (EC 2.7.7.27), encoded by unknown gene and (WP_000253975.1 or EC990848_RS04650).
- ATP + beta D-glucose => ADP + beta-D-glucose 6-phosphate + proton in the cytosol. ATPD-glucose 6-phosphotransferase (EC 2.7.1.1), encoded by EC990848_RS23190 or WP_001687684.1.
- 3-Phospho-D-erythronate <=> Water + Phosphoenol-4-deoxy-3-tetrulosonate in the cytosol. 3-Phospho-D-erythronate hydro-lyase, encoded by WP_001255621.1 or EC990848_RS10185.
- ATP + D-Tagatose 6-phosphate => ADP + proton + D-Tagatose 1,6-biphosphate in the cytosol. Phosphofructokinase (EC 2.7.1.11), encoded by ((EC990848_RS10620 or WP_000091263.1) and unknown gene) or EC990848_RS02015 or (EC990848_RS19025 or WP_000053415.1).

Genes: WP_001310226.1, WP_000110348.1, WP_000078749.1, EC990848_RS07235, EC990848_RS08165, WP_000078217.1, EC990848_RS01475, EC990848_RS17840, WP_000775783.1, EC990848_RS15065, EC990848_RS14545, EC990848_RS03690, EC990848_RS21130, EC990848_RS15630, EC990848_RS00695, WP_000153502.1, WP_001301920.1, WP_001075666.1, WP_000048659.1, WP_000115947.1, 1005431.3.3551_3.peg, 1005431.3.2820_4.peg, 1005431.3.3705_5.peg, 1005431.3.4322_5.peg, 1005431.3.3715_10.peg, 1005431.3.4819_10.peg, 1005431.3.5066_8.peg, WP_000091263.1, EC990848_RS10620, EC990848_RS19025, WP_000053415.1, EC990848_RS17380, EC990848_RS01655, WP_000789986.1, WP_001167549.1, EC990848_RS19030, EC990848_RS19015, WP_000253975.1, EC990848_RS04650, WP_001687684.1, EC990848_RS23190, EC990848_RS03625, EC990848_RS22290, EC990848_RS22285, EC990848_RS21275, WP_001255621.1, EC990848_RS10185, 1005431.3.2344_23.peg, 1005431.3.4810_22.peg, EC990848_RS02015, 1005431.3.4891_27.peg, 1005431.3.3706_30.peg, 1005431.3.1041_33.peg, 1005431.3.4472_34.peg, 1005431.3.5220_33.peg, EC990848_RS19355, EC990848_RS13410, WP_000069325.1, 1005431.3.2295_36.peg, 1005431.3.2489_36.peg, 1005431.3.4813_45.peg